AGORA 1.03 Ruminococcus gnavus ATCC 29149: Galactose metabolism
Organism: Ruminococcus gnavus ATCC 29149
7 reactions and 15 genes.

- Galactitol 1-phosphate + NAD+ <-> H+ + NADH + D-Tagatose 6-phosphate in the cytosol. Galactitol-1-phosphate dehydrogenase (EC 1.1.1.251, 1.1.1.), encoded by 411470.6.peg.914.
- H2O + Lactose -> D-Galactose + D-glucose in the cytosol. b-galactosidase (EC 3.2.1.108, 3.2.1.23), encoded by (411470.6.peg.1 and 411470.6.peg.3276) or (411470.6.peg.1425 and 411470.6.peg.1426 and 411470.6.peg.1427) or (411470.6.peg.1574 and 411470.6.peg.837) or 411470.6.peg.2276 or 411470.6.peg.707.
- ATP + D-Galactose -> ADP + (2R,3R,4S,5R,6R)-3,4,5-trihydroxy-6-(hydroxymethyl)oxan-2-yl phosphate + H+ in the cytosol. Galactokinase, encoded by 411470.6.peg.326.
- (2R,3R,4S,5R,6R)-3,4,5-trihydroxy-6-(hydroxymethyl)oxan-2-yl phosphate + H+ + UTP <-> Diphosphate + UDP-D-galactose(2-) in the cytosol. Galactose-1-Phosphate Uridylyltransferase (EC 2.7.7.10, 2.7.7.64), encoded by 411470.6.peg.327.
- UDPglucose <-> UDP-D-galactose(2-) in the cytosol. UDPglucose 4-Epimerase (EC 5.1.3.2), encoded by 411470.6.peg.1608 or 411470.6.peg.1743.
- (2R,3R,4S,5R,6R)-3,4,5-trihydroxy-6-(hydroxymethyl)oxan-2-yl phosphate + UDPglucose <-> D-Glucose 1-phosphate + UDP-D-galactose(2-) in the cytosol. UDPglucose-Hexose-1-Phosphate Uridylyltransferase (EC 2.7.7.12), no gene assigned.
- D-Tagatose 1,6-biphosphate <-> Dihydroxyacetone phosphate + Glyceraldehyde 3-phosphate in the cytosol. Tagatose-bisphosphate aldolase (EC 4.1.2.40), encoded by 411470.6.peg.911.

Genes: 411470.6.peg.326, 411470.6.peg.327, 411470.6.peg.914, 411470.6.peg.1, 411470.6.peg.3276, 411470.6.peg.1425, 411470.6.peg.1426, 411470.6.peg.1427, 411470.6.peg.1574, 411470.6.peg.837, 411470.6.peg.2276, 411470.6.peg.707, 411470.6.peg.911, 411470.6.peg.1608, 411470.6.peg.1743